A KEGG organism pathway
Organism: Massilia varians (Prokaryotes > Bacteria > Betaproteobacteria > Massilia) (part 3 of 3)
Projected from a reference pathway through KEGG orthologs, so not all of it need apply to this organism.

[Further reactions]
* Phosphatidate <=> CDP-diacylglycerol. CTP + Phosphatidate <=> Diphosphate + CDP-diacylglycerol (R01799, EC 2.7.7.41). Catalysed by phosphatidate cytidylyltransferase: MasN3_31200.
* Phosphatidate <=> 1-Acyl-sn-glycerol 3-phosphate. Phosphatidate + CoA <=> 1-Acyl-sn-glycerol 3-phosphate + Acyl-CoA (R02241, EC 2.3.1.51). Catalysed by 1-acyl-sn-glycerol-3-phosphate acyltransferase: MasN3_44800, MasN3_44900.
* 1,2-Diacyl-sn-glycerol <=> Phosphatidate. ATP + 1,2-Diacyl-sn-glycerol <=> ADP + Phosphatidate (R02240, EC 2.7.1.107). Catalysed by diacylglycerol kinase (ATP): dgkA_1 (MasN3_27000), dgkA_2 (MasN3_41890).
* ADP <=> ATP. ATP + NDP <=> ADP + Nucleoside triphosphate (R00331, EC 2.7.4.6). Catalysed by nucleoside-diphosphate kinase: ndk (MasN3_37330).
* L-Glutamate 5-semialdehyde <=> L-Glutamyl 5-phosphate. L-Glutamate 5-semialdehyde + Orthophosphate + NADP+ <=> L-Glutamyl 5-phosphate + NADPH + H+ (R03313, EC 1.2.1.41). Catalysed by glutamate-5-semialdehyde dehydrogenase: proA (MasN3_48290).
* N-Acetyl-L-glutamate 5-semialdehyde <=> N-Acetyl-L-glutamate 5-phosphate. N-Acetyl-L-glutamate 5-semialdehyde + Orthophosphate + NADP+ <=> N-Acetyl-L-glutamate 5-phosphate + NADPH + H+ (R03443, EC 1.2.1.38). Catalysed by N-acetyl-gamma-glutamyl-phosphate reductase: argC (MasN3_10680).
* S-Adenosylmethioninamine + Putrescine <=> Spermidine. S-Adenosylmethioninamine + Putrescine <=> 5'-Methylthioadenosine + Spermidine (R01920, EC 2.5.1.16). Catalysed by spermidine synthase: MasN3_21090.
* sn-Glycerol 3-phosphate <=> Glycerone phosphate. sn-Glycerol 3-phosphate + NAD+ <=> Glycerone phosphate + NADH + H+ (R00842, EC 1.1.1.94). Catalysed by glycerol-3-phosphate dehydrogenase (NAD(P)+): gpsA (MasN3_04600).
* sn-Glycerol 3-phosphate <=> Glycerone phosphate. sn-Glycerol 3-phosphate + NADP+ <=> Glycerone phosphate + NADPH + H+ (R00844, EC 1.1.1.94). Catalysed by glycerol-3-phosphate dehydrogenase (NAD(P)+): gpsA.
* sn-Glycerol 3-phosphate <=> Glycerone phosphate. sn-Glycerol 3-phosphate + FAD <=> Glycerone phosphate + FADH2 (R00848, EC 1.1.5.3). Catalysed by glycerol-3-phosphate dehydrogenase: glpD (MasN3_32610).
* sn-Glycerol 3-phosphate <=> 1-Acyl-sn-glycerol 3-phosphate. Acyl phosphate + sn-Glycerol 3-phosphate <=> 1-Acyl-sn-glycerol 3-phosphate + Orthophosphate (R12241, EC 2.3.1.275). Catalysed by acyl phosphate:glycerol-3-phosphate acyltransferase: plsY (MasN3_44360).
* D-Ribulose 5-phosphate <=> D-Xylulose 5-phosphate (R01529, EC 5.1.3.1). Catalysed by ribulose-phosphate 3-epimerase: rpe (MasN3_09560).
* 2-Polyprenyl-6-methoxyphenol <=> 2-Polyprenyl-6-methoxy-1,4-benzoquinone. 2-Polyprenyl-6-methoxyphenol + Oxygen <=> 2-Polyprenyl-6-methoxy-1,4-benzoquinone + H2O (R08773, EC 1.14.13.-). Catalysed by 2-octaprenyl-6-methoxyphenol hydroxylase: MasN3_48510.
* 2-Polyprenyl-6-methoxy-1,4-benzoquinone <=> 2-Polyprenyl-3-methyl-6-methoxy-1,4-benzoquinone. 2-Polyprenyl-6-methoxy-1,4-benzoquinone + S-Adenosyl-L-methionine <=> 2-Polyprenyl-3-methyl-6-methoxy-1,4-benzoquinone + S-Adenosyl-L-homocysteine (R08774). Catalysed by demethylmenaquinone methyltransferase / 2-methoxy-6-polyprenyl-1,4-benzoquinol methylase: ubiE.
* 2-Polyprenyl-3-methyl-6-methoxy-1,4-benzoquinone <=> 2-Polyprenyl-3-methyl-5-hydroxy-6-methoxy-1,4-benzoquinone. 2-Polyprenyl-3-methyl-6-methoxy-1,4-benzoquinone + Reduced acceptor + Oxygen <=> 2-Polyprenyl-3-methyl-5-hydroxy-6-methoxy-1,4-benzoquinone + Acceptor + H2O (R08775, EC 1.14.13.-). Catalysed by 3-demethoxyubiquinol 3-hydroxylase: coq7.
* D-Fructose 6-phosphate <=> D-Fructose 1,6-bisphosphate. ATP + D-Fructose 6-phosphate <=> ADP + D-Fructose 1,6-bisphosphate (R00756, EC 2.7.1.11). Catalysed by ATP-dependent phosphofructokinase / diphosphate-dependent phosphofructokinase: MasN3_30190.
* D-Fructose 1,6-bisphosphate <=> Glycerone phosphate + D-Glyceraldehyde 3-phosphate (R01068, EC 4.1.2.13). Catalysed by fructose-bisphosphate aldolase, class II: cbbA (MasN3_46960).
* D-Glyceraldehyde 3-phosphate <=> Glycerone phosphate (R01015, EC 5.3.1.1). Catalysed by triosephosphate isomerase (TIM): tpiA (MasN3_35860).
* D-Glyceraldehyde 3-phosphate <=> 3-Phospho-D-glyceroyl phosphate. D-Glyceraldehyde 3-phosphate + Orthophosphate + NAD+ <=> 3-Phospho-D-glyceroyl phosphate + NADH + H+ (R01061, EC 1.2.1.12). Catalysed by glyceraldehyde 3-phosphate dehydrogenase (phosphorylating): hexC (MasN3_13890).
* D-Glyceraldehyde 3-phosphate + D-Fructose 6-phosphate <=> D-Erythrose 4-phosphate + D-Xylulose 5-phosphate. D-Fructose 6-phosphate + D-Glyceraldehyde 3-phosphate <=> D-Erythrose 4-phosphate + D-Xylulose 5-phosphate (R01067, EC 2.2.1.1). Catalysed by transketolase: tktA (MasN3_13880).
* D-Glyceraldehyde 3-phosphate + Sedoheptulose 7-phosphate <=> D-Xylulose 5-phosphate + D-Ribose 5-phosphate. Sedoheptulose 7-phosphate + D-Glyceraldehyde 3-phosphate <=> D-Ribose 5-phosphate + D-Xylulose 5-phosphate (R01641, EC 2.2.1.1). Catalysed by transketolase: tktA.
* D-Ribose 5-phosphate <=> 5-Phospho-alpha-D-ribose 1-diphosphate. ATP + D-Ribose 5-phosphate <=> AMP + 5-Phospho-alpha-D-ribose 1-diphosphate (R01049, EC 2.7.6.1). Catalysed by ribose-phosphate pyrophosphokinase: prsA (MasN3_07100).
* D-Ribose 5-phosphate <=> D-Ribulose 5-phosphate (R01056, EC 5.3.1.6). Catalysed by ribose 5-phosphate isomerase A: rpiA (MasN3_40080).
* D-Glyceraldehyde 3-phosphate + Sedoheptulose 7-phosphate <=> D-Erythrose 4-phosphate + D-Fructose 6-phosphate. Sedoheptulose 7-phosphate + D-Glyceraldehyde 3-phosphate <=> D-Erythrose 4-phosphate + D-Fructose 6-phosphate (R08575, EC 2.2.1.2). Catalysed by transaldolase: tal (MasN3_40220).
* D-Fructose 6-phosphate <=> D-Fructose 1,6-bisphosphate. D-Fructose 1,6-bisphosphate + H2O <=> D-Fructose 6-phosphate + Orthophosphate (R00762, EC 3.1.3.11). Catalysed by fructose-1,6-bisphosphatase I: fbp_2 (MasN3_43370).
* D-Fructose 6-phosphate <=> D-Fructose 1,6-bisphosphate. Diphosphate + D-Fructose 6-phosphate <=> Orthophosphate + D-Fructose 1,6-bisphosphate (R00764, EC 2.7.1.90). Catalysed by ATP-dependent phosphofructokinase / diphosphate-dependent phosphofructokinase: MasN3_30190.
* L-2-Aminoadipate <=> 2-Oxoadipate. L-2-Aminoadipate + 2-Oxoglutarate <=> 2-Oxoadipate + L-Glutamate (R01939, EC 2.6.1.39). Catalysed by 2-aminoadipate transaminase: avtA.
* 2-Oxoadipate <=> Glutaryl-CoA. 2-Oxoadipate + CoA + NAD+ <=> Glutaryl-CoA + CO2 + NADH + H+ (R01933, EC 1.2.1.-). Catalysed by dihydrolipoyl dehydrogenase: MasN3_00740, odhL_1, lpdV, odhL_2, lpdA; 2-oxoglutarate dehydrogenase E2 component (dihydrolipoamide succinyltransferase): sucB.
* Glutaryl-CoA <=> Crotonoyl-CoA. Glutaryl-CoA + Electron-transferring flavoprotein <=> Crotonoyl-CoA + Reduced electron-transferring flavoprotein + CO2 (R02488, EC 1.3.8.6). Catalysed by glutaryl-CoA dehydrogenase: gcdH (MasN3_46610).
* Indole <=> L-Tryptophan. L-Serine + Indole <=> L-Tryptophan + H2O (R00674, EC 4.2.1.20). Catalysed by tryptophan synthase alpha chain: trpA; tryptophan synthase beta chain: trpB.
* L-Arginine <=> Agmatine. L-Arginine <=> Agmatine + CO2 (R00566, EC 4.1.1.19). Catalysed by arginine decarboxylase: MasN3_24380.
* Prephenate <=> 3-(4-Hydroxyphenyl)pyruvate. Prephenate + NAD+ <=> 3-(4-Hydroxyphenyl)pyruvate + CO2 + NADH + H+ (R01728, EC 1.3.1.12). Catalysed by prephenate dehydrogenase: MasN3_16240.
* Isocitrate <=> Oxalosuccinate. Isocitrate + NADP+ <=> Oxalosuccinate + NADPH + H+ (R01899, EC 1.1.1.42). Catalysed by isocitrate dehydrogenase: icd2 (MasN3_17410), icd (MasN3_17430).
* Oxalosuccinate <=> 2-Oxoglutarate. Oxalosuccinate <=> 2-Oxoglutarate + CO2 (R00268, EC 1.1.1.42). Catalysed by isocitrate dehydrogenase: icd2, icd.
* (S)-Malate <=> Oxaloacetate. (S)-Malate + Quinone <=> Oxaloacetate + Hydroquinone (R00361, EC 1.1.5.4). Catalysed by malate dehydrogenase (quinone): MasN3_07320.
* (S)-Malate <=> Fumarate. (S)-Malate <=> Fumarate + H2O (R01082, EC 4.2.1.2). Catalysed by fumarate hydratase, class I: MasN3_14280; fumarate hydratase, class II: fumC (MasN3_15490).
* D-Glucose 1-phosphate <=> alpha-D-Glucose 6-phosphate (R00959, EC 5.4.2.2). Catalysed by phosphoglucomutase: pgm_1 (MasN3_42940); phosphomannomutase / phosphoglucomutase: pgm_2.
* alpha-D-Glucose 6-phosphate <=> beta-D-Glucose 6-phosphate (R02739, EC 5.3.1.9). Catalysed by glucose-6-phosphate isomerase: pgi (MasN3_40170).
* beta-D-Glucose 6-phosphate <=> D-Glucono-1,5-lactone 6-phosphate. beta-D-Glucose 6-phosphate + NADP+ <=> D-Glucono-1,5-lactone 6-phosphate + NADPH + H+ (R02736, EC 1.1.1.363, 1.1.1.49). Catalysed by glucose-6-phosphate 1-dehydrogenase: zwf_1 (MasN3_29100), zwf_2 (MasN3_40190).
* beta-D-Glucose 6-phosphate <=> D-Glucono-1,5-lactone 6-phosphate. beta-D-Glucose 6-phosphate + NAD+ <=> D-Glucono-1,5-lactone 6-phosphate + NADH + H+ (R10907, EC 1.1.1.363). Catalysed by glucose-6-phosphate 1-dehydrogenase: zwf_1, zwf_2.
* alpha-D-Glucose 6-phosphate <=> beta-D-Fructose 6-phosphate (R02740, EC 5.3.1.9). Catalysed by glucose-6-phosphate isomerase: pgi.
* alpha-D-Glucose 6-phosphate <=> D-Fructose 6-phosphate (R13199, EC 5.3.1.9). Catalysed by glucose-6-phosphate isomerase: pgi.
* D-Glucose 1-phosphate <=> D-Glucose 6-phosphate (R08639, EC 5.4.2.2). Catalysed by phosphoglucomutase: pgm_1; phosphomannomutase / phosphoglucomutase: pgm_2.
* D-Glucose 6-phosphate <=> D-Glucose. ATP + D-Glucose <=> ADP + D-Glucose 6-phosphate (R00299, EC 2.7.1.2). Catalysed by glucokinase: MasN3_04380, MasN3_14060, MasN3_29550, glk_1 (MasN3_42780), glk_2 (MasN3_42910).
* D-Gluconic acid <=> 6-Phospho-D-gluconate. ATP + D-Gluconic acid <=> ADP + 6-Phospho-D-gluconate (R01737, EC 2.7.1.12). Catalysed by gluconokinase: MasN3_39410.
* D-Glucose 6-phosphate <=> D-Fructose 6-phosphate (R00771, EC 5.3.1.9). Catalysed by glucose-6-phosphate isomerase: pgi.
* 1D-myo-Inositol 3-phosphate <=> myo-Inositol. 1D-myo-Inositol 3-phosphate + H2O <=> myo-Inositol + Orthophosphate (R01187, EC 3.1.3.25). Catalysed by myo-inositol-1(or 4)-monophosphatase: suhB (MasN3_19360).
* L-Homoserine <=> O-Succinyl-L-homoserine. Succinyl-CoA + L-Homoserine <=> CoA + O-Succinyl-L-homoserine (R01777, EC 2.3.1.46). Catalysed by homoserine O-acetyltransferase/O-succinyltransferase: metX (MasN3_10100).
* Succinate <=> Succinyl-CoA. ATP + Succinate + CoA <=> ADP + Orthophosphate + Succinyl-CoA (R00405, EC 6.2.1.5). Catalysed by succinyl-CoA synthetase alpha subunit: sucD (MasN3_47110); succinyl-CoA synthetase beta subunit: sucC (MasN3_47120).
* Succinate <=> Fumarate. Quinone + Succinate <=> Hydroquinone + Fumarate (R02164, EC 1.3.5.1). Catalysed by succinate dehydrogenase flavoprotein subunit: sdhA (MasN3_37920); succinate dehydrogenase iron-sulfur subunit: sdhB (MasN3_37910); succinate dehydrogenase cytochrome b subunit: sdhC (MasN3_37940); succinate dehydrogenase membrane anchor subunit: sdhD (MasN3_37930).
* Succinate <=> Succinyl-CoA. Succinyl-CoA + Acetate <=> Acetyl-CoA + Succinate (R10343, EC 2.8.3.18). Catalysed by succinyl-CoA:acetate CoA-transferase: MasN3_05730.
* L-Threonine <=> Glycine. L-Threonine <=> Glycine + Acetaldehyde (R00751, EC 4.1.2.48). Catalysed by threonine aldolase: ltaE (MasN3_36310).
* L-Threonine <=> 2-Oxobutanoate. L-Threonine <=> 2-Oxobutanoate + Ammonia (R00996, EC 4.3.1.19). Catalysed by threonine dehydratase: ilvA.
* Links Echinenone and 3'-Hydroxyechinenone. Echinenone + 2 Reduced ferredoxin + H+ + Oxygen <=> 3'-Hydroxyechinenone + 2 Oxidized ferredoxin + H2O (R07561, EC 1.14.15.24). Catalysed by beta-carotene 3-hydroxylase: crtZ.
* Links 3'-Hydroxyechinenone and Adonixanthin. 3'-Hydroxyechinenone + 2 Reduced ferredoxin + H+ + Oxygen <=> Adonixanthin + 2 Oxidized ferredoxin + H2O (R07569, EC 1.14.15.24). Catalysed by beta-carotene 3-hydroxylase: crtZ.
* Echinenone <=> 3-Hydroxyechinenone. Echinenone + 2 Reduced ferredoxin + H+ + Oxygen <=> 3-Hydroxyechinenone + 2 Oxidized ferredoxin + H2O (R07562, EC 1.14.15.24). Catalysed by beta-carotene 3-hydroxylase: crtZ.
* 3-Hydroxyechinenone <=> Adonixanthin. 3-Hydroxyechinenone + 2 Reduced ferredoxin + H+ + Oxygen <=> Adonixanthin + 2 Oxidized ferredoxin + H2O (R07570, EC 1.14.15.24). Catalysed by beta-carotene 3-hydroxylase: crtZ.
* Zeaxanthin <=> Zeaxanthin diglucoside. Zeaxanthin + 2 UDP-glucose <=> Zeaxanthin diglucoside + 2 UDP (R07574, EC 2.4.1.276). Catalysed by zeaxanthin glucosyltransferase: MasN3_17920.
* Penicillin <=> 6-Aminopenicillanate. Penicillin + H2O <=> Carboxylate + 6-Aminopenicillanate (R02170, EC 3.5.1.11). Catalysed by penicillin G amidase: MasN3_09850, MasN3_09860, MasN3_18670.
* Fe-coproporphyrin III <=> Coproporphyrin III. Fe-coproporphyrin III + 2 H+ <=> Coproporphyrin III + Fe2+ (R11329, EC 4.99.1.9). Catalysed by protoporphyrin/coproporphyrin ferrochelatase: hemH.
* Aminofructose 6-phosphate <=> Iminoerythrose 4-phosphate. Aminofructose 6-phosphate + D-Ribose 5-phosphate <=> Iminoerythrose 4-phosphate + Sedoheptulose 7-phosphate (R06590, EC 2.2.1.1). Catalysed by transketolase: tktA.
* AMP <=> ADP. ATP + AMP <=> 2 ADP (R00127, EC 2.7.4.3). Catalysed by adenylate kinase: adk (MasN3_16790).
* IMP <=> 1-(5'-Phosphoribosyl)-5-formamido-4-imidazolecarboxamide. IMP + H2O <=> 1-(5'-Phosphoribosyl)-5-formamido-4-imidazolecarboxamide (R01127, EC 3.5.4.10). Catalysed by phosphoribosylaminoimidazolecarboxamide formyltransferase / IMP cyclohydrolase: purH (MasN3_10810).
* IMP <=> Xanthosine 5'-phosphate. IMP + NAD+ + H2O <=> Xanthosine 5'-phosphate + NADH + H+ (R01130, EC 1.1.1.205). Catalysed by IMP dehydrogenase: guaB (MasN3_30500).
* Xanthosine 5'-phosphate <=> Xanthine. Xanthosine 5'-phosphate + Diphosphate <=> Xanthine + 5-Phospho-alpha-D-ribose 1-diphosphate (R02142, EC 2.4.2.8). Catalysed by hypoxanthine phosphoribosyltransferase: MasN3_02920.
* Xanthosine 5'-phosphate <=> Xanthosine. Xanthosine 5'-phosphate + H2O <=> Xanthosine + Orthophosphate (R02719, EC 3.1.3.5). Catalysed by 5'-nucleotidase: MasN3_12980; 5'/3'-nucleotidase: surE (MasN3_37410).
* Xanthosine <=> Xanthine. Xanthosine + Orthophosphate <=> Xanthine + alpha-D-Ribose 1-phosphate (R02297, EC 2.4.2.1). Catalysed by purine-nucleoside phosphorylase: xapA (MasN3_13170).
* L-Asparagine <=> L-Aspartate. L-Asparagine + H2O <=> L-Aspartate + Ammonia (R00485, EC 3.5.1.1). Catalysed by L-asparaginase: MasN3_00490.
* Sulfate <=> Adenylyl sulfate. ATP + Sulfate <=> Diphosphate + Adenylyl sulfate (R00529, EC 2.7.7.4). Catalysed by sulfate adenylyltransferase subunit 1: cysN (MasN3_17760); sulfate adenylyltransferase subunit 2: cysD_1 (MasN3_17770).
* L-Asparagine <=> L-Aspartate. ATP + L-Aspartate + L-Glutamine + H2O <=> AMP + Diphosphate + L-Asparagine + L-Glutamate (R00578, EC 6.3.5.4). Catalysed by asparagine synthase (glutamine-hydrolysing): MasN3_03790.
* Ethanol <=> Acetaldehyde. Ethanol + NADP+ <=> Acetaldehyde + NADPH + H+ (R00746, EC 1.1.1.2). Catalysed by alcohol dehydrogenase (NADP+): yahK (MasN3_22370).
* Ethanol <=> Acetaldehyde. Ethanol + NAD+ <=> Acetaldehyde + NADH + H+ (R00754, EC 1.1.1.1). Catalysed by S-(hydroxymethyl)glutathione dehydrogenase / alcohol dehydrogenase: adhI (MasN3_11110), MasN3_42200; alcohol dehydrogenase, propanol-preferring: MasN3_30880; alcohol / (R,R)-butanediol / aldehyde dehydrogenase: MasN3_30800.
* 5-Phosphoribosylamine <=> 5-Phospho-alpha-D-ribose 1-diphosphate. 5-Phosphoribosylamine + Diphosphate + L-Glutamate <=> L-Glutamine + 5-Phospho-alpha-D-ribose 1-diphosphate + H2O (R01072, EC 2.4.2.14). Catalysed by amidophosphoribosyltransferase: purF (MasN3_38570).
* L-Leucine <=> 4-Methyl-2-oxopentanoate. L-Leucine + 2-Oxoglutarate <=> 4-Methyl-2-oxopentanoate + L-Glutamate (R01090, EC 2.6.1.42). Catalysed by branched-chain amino acid aminotransferase: MasN3_19000.
* Butanoyl-CoA <=> Crotonoyl-CoA. Butanoyl-CoA + FAD <=> FADH2 + Crotonoyl-CoA (R01175, EC 1.3.8.1, 1.3.8.7). Catalysed by butyryl-CoA dehydrogenase: acads (MasN3_01460); acyl-CoA dehydrogenase: MasN3_23460.
* alpha-D-Glucose <=> beta-D-Glucose (R01602, EC 5.1.3.3). Catalysed by aldose 1-epimerase: galM_1 (MasN3_14540), galM_2 (MasN3_30000), MasN3_46820.
* beta-D-Glucose <=> beta-D-Glucose 6-phosphate. ATP + beta-D-Glucose <=> ADP + beta-D-Glucose 6-phosphate (R01600, EC 2.7.1.2). Catalysed by glucokinase: MasN3_04380, MasN3_14060, MasN3_29550, glk_1, glk_2.
* Apo-[acyl-carrier protein] <=> Acyl-carrier protein. CoA + Apo-[acyl-carrier protein] <=> Adenosine 3',5'-bisphosphate + Acyl-carrier protein (R01625, EC 2.7.8.7). Catalysed by holo-[acyl-carrier protein] synthase: acpS (MasN3_33850).
* alpha-D-Glucose <=> alpha-D-Glucose 6-phosphate. ATP + alpha-D-Glucose <=> ADP + alpha-D-Glucose 6-phosphate (R01786, EC 2.7.1.2). Catalysed by glucokinase: MasN3_04380, MasN3_14060, MasN3_29550, glk_1, glk_2.
* Bilirubin beta-diglucuronide <=> D-Urobilinogen. Bilirubin beta-diglucuronide + 2 H2O + 3 Reduced acceptor <=> D-Urobilinogen + 2 D-Glucuronate + 3 Acceptor (R04979, EC 3.2.1.31). Catalysed by beta-glucuronidase: uidA (MasN3_20400).
* Prunasin <=> Mandelonitrile. Prunasin + H2O <=> Mandelonitrile + D-Glucose (R02558, EC 3.2.1.21). Catalysed by beta-glucosidase: MasN3_01810, MasN3_04390, MasN3_29450, MasN3_29670; beta-glucosidase: MasN3_04400, MasN3_29540.
* (R,R)-Butane-2,3-diol <=> (R)-Acetoin. (R,R)-Butane-2,3-diol + NAD+ <=> (R)-Acetoin + NADH + H+ (R02946, EC 1.1.1.4). Catalysed by alcohol / (R,R)-butanediol / aldehyde dehydrogenase: MasN3_30800.
* Prunasin <=> Amygdalin. Prunasin + D-Glucose <=> Amygdalin + H2O (R02985, EC 3.2.1.21). Catalysed by beta-glucosidase: MasN3_01810, MasN3_04390, MasN3_29450, MasN3_29670; beta-glucosidase: MasN3_04400, MasN3_29540.
* (S)-2-Methylbutanoyl-CoA <=> 2-Methylbut-2-enoyl-CoA. (S)-2-Methylbutanoyl-CoA + Acceptor <=> 2-Methylbut-2-enoyl-CoA + Reduced acceptor (R03172, EC 1.3.8.1, 1.3.8.7). Catalysed by butyryl-CoA dehydrogenase: acads; acyl-CoA dehydrogenase: MasN3_23460.
* Links (S)-2-Methylbutanoyl-CoA and CoA. (S)-2-Methylbutanoyl-CoA + Enzyme N6-(dihydrolipoyl)lysine <=> CoA + [Dihydrolipoyllysine-residue (2-methylpropanoyl)transferase] S-(2-methylbutanoyl)dihydrolipoyllysine (R03174, EC 2.3.1.168). Catalysed by 2-oxoisovalerate dehydrogenase E2 component (dihydrolipoyl transacylase): bkdB (MasN3_28410).
* (S,S)-Butane-2,3-diol <=> (S)-Acetoin. (S,S)-Butane-2,3-diol + NAD+ <=> (S)-Acetoin + NADH + H+ (R03707, EC 1.1.1.76). Catalysed by meso-butanediol dehydrogenase / (S,S)-butanediol dehydrogenase / diacetyl reductase: MasN3_08480.
* 5-Phosphoribosylamine <=> 5'-Phosphoribosylglycinamide. ATP + 5-Phosphoribosylamine + Glycine <=> ADP + Orthophosphate + 5'-Phosphoribosylglycinamide (R04144, EC 6.3.4.13). Catalysed by phosphoribosylamine---glycine ligase: purD (MasN3_43460).
* 5'-Phosphoribosylglycinamide <=> 5'-Phosphoribosyl-N-formylglycinamide. 10-Formyltetrahydrofolate + 5'-Phosphoribosylglycinamide <=> Tetrahydrofolate + 5'-Phosphoribosyl-N-formylglycinamide (R04325, EC 2.1.2.2). Catalysed by phosphoribosylglycinamide formyltransferase 1: purN (MasN3_42080).
* 5'-Phosphoribosyl-N-formylglycinamide <=> 2-(Formamido)-N1-(5'-phosphoribosyl)acetamidine. ATP + 5'-Phosphoribosyl-N-formylglycinamide + L-Glutamine + H2O <=> ADP + Orthophosphate + 2-(Formamido)-N1-(5'-phosphoribosyl)acetamidine + L-Glutamate (R04463, EC 6.3.5.3). Catalysed by phosphoribosylformylglycinamidine synthase: purL (MasN3_25280).
* 2-(Formamido)-N1-(5'-phosphoribosyl)acetamidine <=> Aminoimidazole ribotide. ATP + 2-(Formamido)-N1-(5'-phosphoribosyl)acetamidine <=> ADP + Orthophosphate + Aminoimidazole ribotide (R04208, EC 6.3.3.1). Catalysed by phosphoribosylformylglycinamidine cyclo-ligase: purM (MasN3_47220).
* Aminoimidazole ribotide <=> 5-Carboxyamino-1-(5-phospho-D-ribosyl)imidazole. ATP + Aminoimidazole ribotide + HCO3- <=> ADP + Orthophosphate + 5-Carboxyamino-1-(5-phospho-D-ribosyl)imidazole (R07404, EC 6.3.4.18). Catalysed by 5-(carboxyamino)imidazole ribonucleotide synthase: purK (MasN3_46930).
* 5-Carboxyamino-1-(5-phospho-D-ribosyl)imidazole <=> 1-(5-Phospho-D-ribosyl)-5-amino-4-imidazolecarboxylate (R07405, EC 5.4.99.18). Catalysed by 5-(carboxyamino)imidazole ribonucleotide mutase: purE (MasN3_46940).
* 1-(5-Phospho-D-ribosyl)-5-amino-4-imidazolecarboxylate <=> 1-(5'-Phosphoribosyl)-5-amino-4-(N-succinocarboxamide)-imidazole. ATP + 1-(5-Phospho-D-ribosyl)-5-amino-4-imidazolecarboxylate + L-Aspartate <=> ADP + Orthophosphate + 1-(5'-Phosphoribosyl)-5-amino-4-(N-succinocarboxamide)-imidazole (R04591, EC 6.3.2.6). Catalysed by phosphoribosylaminoimidazole-succinocarboxamide synthase: purC (MasN3_46950).
* 1-(5'-Phosphoribosyl)-5-amino-4-(N-succinocarboxamide)-imidazole <=> 1-(5'-Phosphoribosyl)-5-amino-4-imidazolecarboxamide. 1-(5'-Phosphoribosyl)-5-amino-4-(N-succinocarboxamide)-imidazole <=> Fumarate + 1-(5'-Phosphoribosyl)-5-amino-4-imidazolecarboxamide (R04559, EC 4.3.2.2). Catalysed by adenylosuccinate lyase: purB (MasN3_48720).
* 1-(5'-Phosphoribosyl)-5-amino-4-imidazolecarboxamide <=> 1-(5'-Phosphoribosyl)-5-formamido-4-imidazolecarboxamide. 10-Formyltetrahydrofolate + 1-(5'-Phosphoribosyl)-5-amino-4-imidazolecarboxamide <=> Tetrahydrofolate + 1-(5'-Phosphoribosyl)-5-formamido-4-imidazolecarboxamide (R04560, EC 2.1.2.3). Catalysed by phosphoribosylaminoimidazolecarboxamide formyltransferase / IMP cyclohydrolase: purH.
* 5'-Phosphoribosylglycinamide <=> 5'-Phosphoribosyl-N-formylglycinamide. Formate + ATP + 5'-Phosphoribosylglycinamide <=> ADP + Orthophosphate + 5'-Phosphoribosyl-N-formylglycinamide (R06974, EC 6.3.1.21). Catalysed by phosphoribosylglycinamide formyltransferase 2: purT (MasN3_36660).
* 2-Octaprenyl-6-methoxy-1,4-benzoquinone <=> 2-Octaprenyl-3-methyl-6-methoxy-1,4-benzoquinone. 2-Octaprenyl-6-methoxy-1,4-benzoquinone + S-Adenosyl-L-methionine <=> 2-Octaprenyl-3-methyl-6-methoxy-1,4-benzoquinone + S-Adenosyl-L-homocysteine (R04990). Catalysed by demethylmenaquinone methyltransferase / 2-methoxy-6-polyprenyl-1,4-benzoquinol methylase: ubiE.
* 2-Octaprenyl-3-methyl-5-hydroxy-6-methoxy-1,4-benzoquinone <=> Ubiquinone-8. 2-Octaprenyl-3-methyl-5-hydroxy-6-methoxy-1,4-benzoquinone + S-Adenosyl-L-methionine <=> Ubiquinone-8 + S-Adenosyl-L-homocysteine (R05614, EC 2.1.1.64). Catalysed by 2-polyprenyl-6-hydroxyphenyl methylase / 3-demethylubiquinone-9 3-methyltransferase: ubiG.
* meso-2,3-Butanediol <=> (R)-Acetoin. meso-2,3-Butanediol + NAD+ <=> (R)-Acetoin + NADH + H+ (R10505, EC 1.1.1.-). Catalysed by meso-butanediol dehydrogenase / (S,S)-butanediol dehydrogenase / diacetyl reductase: MasN3_08480.
* UDP-glucose <=> D-Glucose 1-phosphate. UTP + D-Glucose 1-phosphate <=> Diphosphate + UDP-glucose (R00289, EC 2.7.7.9). Catalysed by UTP--glucose-1-phosphate uridylyltransferase: MasN3_31490; UTP---glucose-1-phosphate uridylyltransferase: MasN3_17150.
* Sucrose <=> D-Fructose. Sucrose + H2O <=> D-Fructose + D-Glucose (R00801, EC 3.2.1.20). Catalysed by alpha-glucosidase: aglA_1 (MasN3_11430), aglA_2 (MasN3_42790).
* (S)-3-Methyl-2-oxopentanoic acid + Enzyme N6-(lipoyl)lysine <=> [Dihydrolipoyllysine-residue (2-methylpropanoyl)transferase] S-(2-methylbutanoyl)dihydrolipoyllysine + CO2 (R04225, EC 1.2.4.4). Catalysed by 2-oxoisovalerate dehydrogenase E1 component subunit alpha: MasN3_28390; 2-oxoisovalerate dehydrogenase E1 component subunit beta: MasN3_28400.
* Prephytoene diphosphate <=> all-trans-Phytoene + Diphosphate (R07270, EC 2.5.1.32). Catalysed by 15-cis-phytoene synthase: MasN3_17890, MasN3_25110.
* Enzyme N6-(dihydrolipoyl)lysine + NAD+ <=> Enzyme N6-(lipoyl)lysine + NADH + H+ (R07618, EC 1.8.1.4). Catalysed by dihydrolipoyl dehydrogenase: MasN3_00740, odhL_1, lpdV, odhL_2, lpdA.

[Other genes on the map]
* plsX (MasN3_34030): phosphate acyltransferase [K03621; EC 2.3.1.274]

The pathway described above: Biosynthesis of secondary metabolites - Massilia varians
KEGG pathway mvar01110

[Modules complete in this genome]
* Valine/isoleucine biosynthesis, pyruvate => valine / 2-oxobutanoate => isoleucine (M00019)
* Cysteine biosynthesis, serine => cysteine (M00021)
* Shikimate pathway, phosphoenolpyruvate + erythrose-4P => chorismate (M00022)
* Tryptophan biosynthesis, chorismate => tryptophan (M00023)
* Phenylalanine biosynthesis, chorismate => phenylpyruvate => phenylalanine (M00024)
* Riboflavin biosynthesis, plants and bacteria, GTP => riboflavin/FMN/FAD (M00125)
* Histidine biosynthesis, PRPP => histidine (M00026)
* Glyoxylate cycle (M00012)
* Ubiquinone biosynthesis, prokaryotes, chorismate (+ polyprenyl-PP) => ubiquinol (M00117)
* Threonine biosynthesis, aspartate => homoserine => threonine (M00018)
* Heme biosynthesis, plants and bacteria, glutamate => heme (M00121)
* Lycopene biosynthesis, geranylgeranyl-PP => lycopene (M00097)
* Leucine biosynthesis, 2-oxoisovalerate => 2-oxoisocaproate (M00432)
* dTDP-L-Rha biosynthesis, Glc-1P => dTDP-L-Rha (M00793)
